Fatty acid elongation in Grimontia hollisae
Subsystem of 673.18 (emmamglass/ProbioticsAndWomensHealth), a genome-scale metabolic model of Grimontia hollisae. It holds 19 reactions and 7 genes.
The model file names no subsystems; reactions are grouped by the subsystem or pathway that their identifiers have in BiGG, VMH, KEGG or MetaCyc, so a group may be only a fragment of its pathway.
The model names genes by KEGG entries, such as dex:HWD60_13890. These are probably homologs, not this organism's own genes.

1. Enoyl-Coa Hydratase (C10:0) (rxn34730_c), EC 4.2.1.17, 4.2.1.74
   (S)-Hydroxydecanoyl-CoA <-> (2E)-Decenoyl-CoA + H2O  (cytosol)
   Genes: dex:HWD60_13890 or gho:AL542_05195 or gho:AL542_09495

2. (3S)-3-Hydroxyacyl-CoA hydro-lyase (rxn06216_c), EC 4.2.1.-, 4.2.1.134, 4.2.1.17
   (S)-3-Hydroxyacyl-CoA <-> trans-2-Enoyl-CoA + H2O  (cytosol)
   Genes: dex:HWD60_13890

3. 3-ketoacyl-CoA thiolase (rxn19982_c), EC 2.3.1.16
   3-Oxododecanoyl-CoA + CoA <-> Acetyl-CoA + Decanoyl-CoA  (cytosol)
   Genes: gho:AL542_05200 or gho:AL542_09500

4. Acetyl-Coa C-Acyltransferase, Putative / 3-Ketoacyl-Coa Thiolase, Putative (rxn19980_c), EC 2.3.1.16, 2.3.1.9
   Acetyl-CoA + Butyryl-CoA <-> 3-Oxohexanoyl-CoA + CoA  (cytosol)
   Genes: gho:AL542_05200 or gho:AL542_06220 or gho:AL542_09500

5. 3-Hydroxyacyl-Coa Dehydrogenase (C6:0) (rxn34734_c), EC 1.1.1.211, 1.1.1.35
   NADH + H+ + 3-Oxohexanoyl-CoA <-> NAD + (S)-Hydroxyhexanoyl-CoA  (cytosol)
   Genes: gho:AL542_05195 or gho:AL542_09495

6. Enoyl-Coa Hydratase (C6:0) (rxn34728_c), EC 4.2.1.-, 4.2.1.17, 4.2.1.74
   (S)-Hydroxyhexanoyl-CoA <-> (2E)-Hexenoyl-CoA + H2O  (cytosol)
   Genes: dex:HWD60_13890 or gho:AL542_05195 or gho:AL542_09495

7. 3-ketoacyl-CoA thiolase (rxn19979_c), EC 2.3.1.155, 2.3.1.16
   3-Oxopalmitoyl-CoA + CoA <-> Acetyl-CoA + Myristoyl-CoA  (cytosol)
   Genes: gho:AL542_05200 or gho:AL542_09500

8. Acetyl-Coa C-Acyltransferase, Putative / 3-Ketoacyl-Coa Thiolase, Putative (rxn19989_c), EC 2.3.1.16
   Acetyl-CoA + Hexanoyl-CoA <-> 3-Oxooctanoyl-CoA + CoA  (cytosol)
   Genes: gho:AL542_05200 or gho:AL542_09500

9. 3-Hydroxyacyl-Coa Dehydrogenase (C8:0) (rxn34735_c), EC 1.1.1.211, 1.1.1.35
   NADH + H+ + 3-Oxooctanoyl-CoA <-> NAD + (S)-Hydroxyoctanoyl-CoA  (cytosol)
   Genes: gho:AL542_05195 or gho:AL542_09495

10. Enoyl-Coa Hydratase (C8:0) (rxn34729_c), EC 4.2.1.17, 4.2.1.74
   (S)-Hydroxyoctanoyl-CoA <-> (2E)-Octenoyl-CoA + H2O  (cytosol)
   Genes: dex:HWD60_13890 or gho:AL542_05195 or gho:AL542_09495

11. 3-ketoacyl-CoA thiolase (rxn19986_c), EC 2.3.1.16
   3-Oxotetradecanoyl-CoA + CoA <-> Acetyl-CoA + Lauroyl-CoA  (cytosol)
   Genes: gho:AL542_05200 or gho:AL542_09500

12. 3-ketoacyl-CoA thiolase (rxn19988_c), EC 2.3.1.16
   3-Oxodecanoyl-CoA + CoA <-> Acetyl-CoA + Octanoyl-CoA  (cytosol)
   Genes: gho:AL542_05200 or gho:AL542_09500

13. 3-Hydroxyacyl-Coa Dehydrogenase (C12:0) (rxn34737_c), EC 1.1.1.211, 1.1.1.35
   NADH + H+ + 3-Oxododecanoyl-CoA <-> NAD + (S)-3-Hydroxydodecanoyl-CoA  (cytosol)
   Genes: gho:AL542_05195 or gho:AL542_09495

14. Enoyl-Coa Hydratase (C12:0) (rxn34731_c), EC 4.2.1.17, 4.2.1.74
   (S)-3-Hydroxydodecanoyl-CoA <-> (2E)-Dodecenoyl-CoA + H2O  (cytosol)
   Genes: dex:HWD60_13890 or gho:AL542_05195 or gho:AL542_09495

15. 3-Hydroxyacyl-Coa Dehydrogenase (C14:0) (rxn34738_c), EC 1.1.1.211, 1.1.1.35
   NADH + H+ + 3-Oxotetradecanoyl-CoA <-> NAD + (S)-3-Hydroxytetradecanoyl-CoA  (cytosol)
   Genes: gho:AL542_05195 or gho:AL542_09495

16. Enoyl-Coa Hydratase (C14:0) (rxn34732_c), EC 4.2.1.17, 4.2.1.74
   (S)-3-Hydroxytetradecanoyl-CoA <-> (2E)-Tetradecenoyl-CoA + H2O  (cytosol)
   Genes: dex:HWD60_13890 or gho:AL542_05195 or gho:AL542_09495

17. 3-Hydroxyacyl-Coa Dehydrogenase (C16:0) (rxn34739_c), EC 1.1.1.211, 1.1.1.35
   NADH + H+ + 3-Oxopalmitoyl-CoA <-> NAD + (S)-3-Hydroxyhexadecanoyl-CoA  (cytosol)
   Genes: gho:AL542_05195 or gho:AL542_09495

18. Enoyl-Coa Hydratase (C16:0) (rxn34733_c), EC 4.2.1.17, 4.2.1.74
   (S)-3-Hydroxyhexadecanoyl-CoA <-> (2E)-Hexadecenoyl-CoA + H2O  (cytosol)
   Genes: dex:HWD60_13890 or gho:AL542_05195 or gho:AL542_09495

19. (3R)-3-Hydroxyacyl-CoA:NADP+ oxidoreductase (rxn06038_c), EC 1.1.1.330, 1.1.1.36
   (R)-3-Hydroxyacyl-CoA + NADP <-> 3-Oxoacyl-CoA + NADPH + H+  (cytosol)
   Genes: gho:AL542_06215

Genes: dex:HWD60_13890, gho:AL542_05195, gho:AL542_09495, gho:AL542_05200, gho:AL542_09500, gho:AL542_06220, gho:AL542_06215